Fatty acid biosynthesis (even-chain) in Homo sapiens
Subsystem of blankName (saracardoso/Metabolic_Models), a genome-scale metabolic model of Homo sapiens. It holds 30 reactions and 6 genes.

1. MAR02152, EC 2.3.1.85, 2.3.1.179
   acetyl-[ACP] + H+ + malonyl-[ACP] → [ACP] + acetoacetyl-[ACP] + CO2  (cytosol)
   Genes: OXSM or FASN
   Evidence: PMID 11750882, 4452359, 6137188, 7567999, 7834997, 8962082

2. MAR02153, EC 2.3.1.85, 2.3.1.86, 1.1.1.100
   acetoacetyl-[ACP] + H+ + NADPH → (R)-3-hydroxybutanoyl-[ACP] + NADP+  (cytosol)
   Genes: FASN
   Evidence: PMID 11750882, 4452359, 6137188, 7567999, 7834997, 8962082

3. MAR02154, EC 2.3.1.85, 4.2.1.59
   (R)-3-hydroxybutanoyl-[ACP] → but-2-enoyl-[ACP] + H2O  (cytosol)
   Genes: FASN
   Evidence: PMID 6137188, 8962082

4. MAR02155, EC 2.1.3.85, 1.3.1.39
   but-2-enoyl-[ACP] + H+ + NADPH → butyryl-[ACP] + NADP+  (cytosol)
   Genes: PECR or MECR or FASN

5. MAR02156, EC 2.3.1.85, 2.3.1.41, 2.3.1.179
   butyryl-[ACP] + H+ + malonyl-[ACP] → [ACP] + 3-oxohexanoyl-[ACP] + CO2  (cytosol)
   Genes: OXSM or FASN
   Evidence: PMID 11750882, 4452359, 6137188, 7567999, 7834997, 8962082

6. MAR02157, EC 2.3.1.85, 2.3.1.86, 1.1.1.100
   3-oxohexanoyl-[ACP] + H+ + NADPH → D-3-hydroxyhexanoyl-[ACP] + NADP+  (cytosol)
   Genes: FASN
   Evidence: PMID 11750882, 4452359, 6137188, 7567999, 7834997, 8962082

7. MAR02158, EC 2.3.1.85, 4.2.1.59
   D-3-hydroxyhexanoyl-[ACP] → (2E)-hexenoyl-[ACP] + H2O  (cytosol)
   Genes: FASN
   Evidence: PMID 7567999

8. MAR02159, EC 2.3.1.85, 1.3.1.39
   (2E)-hexenoyl-[ACP] + H+ + NADPH → hexanoyl-[ACP] + NADP+  (cytosol)
   Genes: FASN
   Evidence: PMID 7567999

9. MAR02160, EC 2.3.1.85, 2.3.1.41, 2.3.1.179
   H+ + hexanoyl-[ACP] + malonyl-[ACP] → [ACP] + 3-oxooctanoyl-[ACP] + CO2  (cytosol)
   Genes: OXSM or FASN
   Evidence: PMID 11750882, 4452359, 6137188, 7567999, 7834997, 8962082

10. MAR02161, EC 2.3.1.85, 2.3.1.86, 1.1.1.100
   3-oxooctanoyl-[ACP] + H+ + NADPH → (R)-3-hydroxyoctanoyl-[ACP] + NADP+  (cytosol)
   Genes: FASN
   Evidence: PMID 11750882, 4452359, 6137188, 7567999, 7834997, 8962082

11. MAR02162, EC 2.3.1.85, 4.2.1.59
   (R)-3-hydroxyoctanoyl-[ACP] → (2E)-octenoyl-[ACP] + H2O  (cytosol)
   Genes: FASN
   Evidence: PMID 7567999

12. MAR02163, EC 2.3.1.85, 1.3.1.39
   (2E)-octenoyl-[ACP] + H+ + NADPH → NADP+ + octanoyl-[ACP]  (cytosol)
   Genes: FASN
   Evidence: PMID 7567999

13. MAR02164, EC 2.3.1.85, 2.3.1.41, 2.3.1.179
   H+ + malonyl-[ACP] + octanoyl-[ACP] → [ACP] + 3-oxodecanoyl-[ACP] + CO2  (cytosol)
   Genes: OXSM or FASN
   Evidence: PMID 11750882, 4452359, 6137188, 7567999, 7834997, 8962082

14. MAR02165, EC 2.3.1.85, 2.3.1.86, 1.1.1.100
   3-oxodecanoyl-[ACP] + H+ + NADPH → (R)-3-hydroxydecanoyl-[ACP] + NADP+  (cytosol)
   Genes: FASN
   Evidence: PMID 11750882, 4452359, 6137188, 7567999, 7834997, 8962082

15. MAR02166, EC 2.3.1.85, 4.2.1.59
   (R)-3-hydroxydecanoyl-[ACP] → (2E)-decenoyl-[ACP] + H2O  (cytosol)
   Genes: FASN
   Evidence: PMID 7567999

16. MAR02167, EC 2.3.1.85, 1.3.1.39
   (2E)-decenoyl-[ACP] + H+ + NADPH → decanoyl-[ACP] + NADP+  (cytosol)
   Genes: FASN
   Evidence: PMID 7567999

17. MAR02168, EC 2.3.1.85, 2.3.1.41, 2.3.1.179
   decanoyl-[ACP] + H+ + malonyl-[ACP] → [ACP] + 3-oxododecanoyl-[ACP] + CO2  (cytosol)
   Genes: OXSM or FASN
   Evidence: PMID 11750882, 4452359, 6137188, 7567999, 7834997, 8962082

18. MAR02169, EC 2.3.1.85, 2.3.1.86, 1.1.1.100
   3-oxododecanoyl-[ACP] + H+ + NADPH → D-3-hydroxydodecanoyl-[ACP] + NADP+  (cytosol)
   Genes: FASN
   Evidence: PMID 11750882, 4452359, 6137188, 7567999, 7834997, 8962082

19. MAR02170, EC 2.3.1.85, 4.2.1.59
   D-3-hydroxydodecanoyl-[ACP] → (2E)-dodecenoyl-[ACP] + H2O  (cytosol)
   Genes: FASN
   Evidence: PMID 7567999

20. MAR02171, EC 2.3.1.85, 1.3.1.39
   (2E)-dodecenoyl-[ACP] + H+ + NADPH → dodecanoyl-[ACP] + NADP+  (cytosol)
   Genes: FASN
   Evidence: PMID 7567999

21. MAR02173, EC 2.3.1.85, 2.3.1.41, 2.3.1.179
   dodecanoyl-[ACP] + H+ + malonyl-[ACP] → [ACP] + 3-oxotetradecanoyl-[ACP] + CO2  (cytosol)
   Genes: OXSM or FASN
   Evidence: PMID 11750882, 4452359, 6137188, 7567999, 7834997, 8962082

22. MAR02174, EC 2.3.1.85, 2.3.1.86, 1.1.1.100
   3-oxotetradecanoyl-[ACP] + H+ + NADPH → HMA + NADP+  (cytosol)
   Genes: FASN
   Evidence: PMID 11750882, 4452359, 6137188, 7567999, 7834997, 8962082

23. MAR02175, EC 2.3.1.85, 4.2.1.59
   HMA → (2E)-tetradecenoyl-[ACP] + H2O  (cytosol)
   Genes: FASN
   Evidence: PMID 7567999

24. MAR02176, EC 2.3.1.85, 1.3.1.39
   (2E)-tetradecenoyl-[ACP] + H+ + NADPH → NADP+ + tetradecanoyl-[ACP]  (cytosol)
   Genes: FASN
   Evidence: PMID 7567999

25. MAR02178, EC 2.3.1.85, 2.3.1.41, 2.3.1.179
   H+ + malonyl-[ACP] + tetradecanoyl-[ACP] → [ACP] + 3-oxohexadecanoyl-[ACP] + CO2  (cytosol)
   Genes: OXSM or FASN
   Evidence: PMID 11750882, 4452359, 6137188, 7567999, 7834997, 8962082

26. MAR02179, EC 2.3.1.85, 2.3.1.86, 1.1.1.100
   3-oxohexadecanoyl-[ACP] + H+ + NADPH → (R)-3-hydroxypalmitoyl-[ACP] + NADP+  (cytosol)
   Genes: FASN
   Evidence: PMID 11750882, 4452359, 6137188, 7567999, 7834997, 8962082

27. MAR02180, EC 2.3.1.85, 4.2.1.59
   (R)-3-hydroxypalmitoyl-[ACP] → (2E)-hexadecenoyl-[ACP] + H2O  (cytosol)
   Genes: FASN
   Evidence: PMID 7567999

28. MAR02181, EC 2.3.1.85, 1.3.1.39
   (2E)-hexadecenoyl-[ACP] + H+ + NADPH → hexadecanoyl-[ACP] + NADP+  (cytosol)
   Genes: FASN
   Evidence: PMID 7567999

29. MAR04156, EC 6.4.1.2
   acetyl-CoA + ATP + HCO3- → ADP + H+ + malonyl-CoA + Pi  (cytosol)
   Genes: ACACB or ACACA
   Evidence: PMID 7732023, 16854592, 18455495, 10677481, 16721829, 17126822, 235695, 24055, 6116153, 6116159, 6116163, 6138355, 7732023, 9099716

30. MAR04295, EC 6.4.1.2
   acetyl-CoA + ATP + HCO3- → ADP + H+ + malonyl-CoA + Pi  (mitochondria)
   Genes: ACACB
   Evidence: PMID 10677481, 16721829, 17126822, 235695, 24055, 6116153, 6116159, 6116163, 6138355, 7732023, 9099716 Closed in the default model.